EMBL GEMs Anaerotruncus colihominis DSM 17241: Aromatic Compound degradation
Organism: Anaerotruncus colihominis DSM 17241
5 reactions and 3 genes.
The model file names no subsystems; reactions are grouped by the subsystem or pathway that their identifiers have in BiGG, VMH, KEGG or MetaCyc, so a group may be only a fragment of its pathway.

reaction | equation | compartment | EC | gene rule | PMID
4-hydroxybenzoate--coenzyme A ligase | 4-Hydroxybenzoate + ATP + Coenzyme A -> AMP + Diphosphate + 4 hydroxybenoyl CoA | cytosol | 6.2.1.27 | - | -
4-hydroxybenzoylCoA reducatse | 6 H+ + 4 hydroxybenoyl CoA + Ferredoxin (reduced form 4:2) -> H2O + Benzoyl-CoA + Ferredoxin (oxidized form 4:2) | cytosol | - | NQ528_RS13425 and NQ528_RS13435 and NQ528_RS10725 | -
Benzoylsuccinyl-CoA thiolase | Coenzyme A + 4 H+ + O-Succinylbenzoyl-CoA <-> Succinyl-CoA + Benzoyl-CoA | cytosol | - | - | -
Benzyl alcohol dehydrogenase | Nicotinamide adenine dinucleotide + Benzyl alcohol <-> H+ + Nicotinamide adenine dinucleotide - reduced + Benzaldehyde | cytosol | 1.1.1.90 | - | -
Benzaldehyde dehydrogenase | H2O + Nicotinamide adenine dinucleotide + Benzaldehyde -> 2 H+ + Nicotinamide adenine dinucleotide - reduced + Benzoate | cytosol | 1.2.1.29 | - | -